A KEGG organism pathway
Organism: Nitratidesulfovibrio vulgaris RCH1 (Prokaryotes > Bacteria > Thermodesulfobacteriota > Nitratidesulfovibrio)
Derived from the reference map by orthology, which does not show that the pathway is active here.

Reactions
di-trans,poly-cis-Undecaprenyl diphosphate => di-trans,poly-cis-Undecaprenyl phosphate. di-trans,poly-cis-Undecaprenyl diphosphate + H2O <=> di-trans,poly-cis-Undecaprenyl phosphate + Orthophosphate (R05627, EC 3.6.1.27). Catalysed by undecaprenyl-diphosphatase: Deval_1632.

Name of this pathway: Teichoic acid biosynthesis - Nitratidesulfovibrio vulgaris RCH1
KEGG pathway dvg00552
Class: Metabolism > Glycan biosynthesis and metabolism

Teichoic acids (TAs) are a class of cell surface glycopolymers found in the cell wall of Gram-positive bacteria. They are anionic polymers consisting of glycerol phosphate (GroP) or ribitol phosphate (RboP) repeat units linked by phosphodiester bonds. There are two types of teichoic acids: wall teichoic acid (WTA), which is attached to peptidoglycan by a disaccharide linkage unit, and lipoteichoic acid (LTA), which is attached to the plasma membrane by the Glc-DAG anchor. The repat units of both WTA and LTA may further be modified by glycosyl residues and/or D-alanine esters, generating structural variations.
